Pyruvate metabolism in an organism or community that the file does not name
Subsystem of buteonis_protein (tomstoten/bionetwork_project), a genome-scale metabolic model of an organism or community that the file does not name. It holds 3 reactions and 3 genes.
The model file names no subsystems; reactions are grouped by the subsystem or pathway that their identifiers have in BiGG, VMH, KEGG or MetaCyc, so a group may be only a fragment of its pathway.
The model names genes by KEGG entries, such as ebm:SG0102_13240. These are probably homologs, not this organism's own genes.

1. D-Lactate Dehydrogenase, EC 1.1.1.28
   NAD + D-Lactate ⇌ NADH + Pyruvate + H+  (cytosol)
   Genes: ebm:SG0102_13240 or mgly:NCTC10194_00120

2. NTP:pyruvate O2-phosphotransferase, EC 2.7.1.40
   NTP + Pyruvate ⇌ NDP + Phosphoenolpyruvate + H+  (cytosol)
   Genes: mgly:NCTC10194_00125

3. Phosphoenolpyruvate Carboxykinase (Pyrophosphate), EC 4.1.1.38
   PPi + Oxaloacetate ⇌ Phosphate + CO2 + Phosphoenolpyruvate  (cytosol)

Genes: mgly:NCTC10194_00125, ebm:SG0102_13240, mgly:NCTC10194_00120